Alternate Carbon and Nitrogen source, Amines and Polyamines Metabolism in an organism or community that the file does not name
Subsystem of SRR9220657.asm1 (Gibbons-Lab/2021_microbiome_course_data), a genome-scale metabolic model of an organism or community that the file does not name. It holds 20 reactions and 13 genes.
The model file names no subsystems; reactions are grouped by the subsystem or pathway that their identifiers have in BiGG, VMH, KEGG or MetaCyc, so a group may be only a fragment of its pathway.

- Betaine aldehyde + H2O + NADP+ → Glycine betaine + 2 H+ + NADPH in the cytosol. Betaine-aldehyde dehydrogenase (EC 1.2.1.8), encoded by k141_56_177.
- Glycine betaine + H2O + O2 → N,N-Dimethylglycine + Formaldehyde + Hydrogen peroxide in the cytosol. Glycine betaine demethylase, encoded by k141_100_70.
- N,N-Dimethylglycine + H2O + NAD+ ⇌ Formaldehyde + H+ + NADH + Sarcosine in the cytosol. Dimethylglycine dehydrogenase, encoded by k141_127_120 and k141_183_190.
- O2 + Sarcosine + 5,6,7,8-Tetrahydrofolate → Glycine + Hydrogen peroxide + 5,10-Methylenetetrahydrofolate in the cytosol. Sarcosine oxidase  tetrahydrofolate dependent, encoded by k141_42_126.
- Creatine cytosol + H2O → Sarcosine + Urea in the cytosol. Creatinase, encoded by k141_88_78.
- L-Carnitine + NAD+ → 3 dehydrocarnitine + H+ + NADH in the cytosol. Carnitine 3 dehydrogenase, no gene assigned.
- 3 dehydrocarnitine + Succinyl-CoA → 3 dehydrocarnitine coenzyme A + Succinate in the cytosol. 3 oxoacid CoA transferase  Succinyl CoA dehydrocarnitine, encoded by k141_106_29 and k141_106_30.
- CoA + 3 dehydrocarnitine coenzyme A ⇌ Acetyl-CoA + Glycine betaine coenzyme A in the cytosol. Glycine betaine CoA C acetyltransferase, encoded by k141_88_156.
- Glycine betaine coenzyme A + H2O → CoA + Glycine betaine + H+ in the cytosol. Glycine betaine CoA thioesterase, no gene assigned.
- Gamma glutamyl gamma delta Aminovalerate acid + H2O → 5-Aminopentanoate + L-Glutamate in the cytosol. Gamma glutamyl delta amino valeric acid hydrolase, encoded by k141_140_48.
- 1,5-Diaminopentane + ATP + L-Glutamate → ADP + Gamma glutamyl cadaverine synthase + H+ + Phosphate in the cytosol. Gamma glutamyl cadaverine synthase, encoded by k141_140_47.
- Gamma glutamyl cadaverine synthase + H2O + O2 → Gamma glutamyl delta Aminopentanal + Hydrogen peroxide + Ammonium in the cytosol. Gamma glutamyl cadaverine oxidase, encoded by k141_140_51.
- Gamma glutamyl delta Aminopentanal + H2O + NAD+ ⇌ Gamma glutamyl gamma delta Aminovalerate acid + 2 H+ + NADH in the cytosol. Gamma glutamyl delta aminovalerate dehydrogenase, encoded by k141_140_50.
- 1 3 Diaminopropane + ATP + L-Glutamate → ADP + Gamma glutamyl diaminopropane + H+ + Phosphate in the cytosol. Gamma glutamyl diaminopropane synthase, encoded by k141_140_47.
- Gamma glutamyl diaminopropane + H2O + O2 → Gamma glutamyl beta Aminopropion aldehyde + Hydrogen peroxide + Ammonium in the cytosol. Gamma glutamyl diaminopropane oxidase, encoded by k141_140_51.
- Gamma glutamyl beta Aminopropion aldehyde + H2O + NAD+ ⇌ Gamma glutamyl gamma beta Aminopropionate + 2 H+ + NADH in the cytosol. Gamma glutamyl beta aminopropionate dehydrogenase, encoded by k141_140_50.
- Gamma glutamyl gamma beta Aminopropionate + H2O → Beta-Alanine + L-Glutamate in the cytosol. Gamma glutamyl beta aminopropionic acid hydrolase, encoded by k141_140_48.
- ATP + L-Glutamate + Spermidine → ADP + Gamma glutamyl spermidine + H+ + Phosphate in the cytosol. Gamma glutamyl spermidine synthase, encoded by k141_140_47.
- Gamma glutamyl spermidine + H2O + O2 → 1 3 Diaminopropane + Gamma-glutamyl-gamma-butyraldehyde + Hydrogen peroxide in the cytosol. Gamma glutamyl spermidine oxidase, encoded by k141_140_51.
- Gamma-glutamyl-gamma-butyraldehyde + H2O + NAD+ ⇌ Gamma-glutamyl-gamma aminobutyric acid + 2 H+ + NADH in the cytosol. Gamma glutamyl gamma aminobutyric acid dehydrogenase, encoded by k141_140_50.

Genes: k141_56_177, k141_88_78, k141_127_120, k141_183_190, k141_100_70, k141_140_48, k141_140_50, k141_140_51, k141_140_47, k141_88_156, k141_106_29, k141_106_30, k141_42_126